Starch and sucrose metabolism in an organism or community that the file does not name
Subsystem of newmethylococcus (xinlia/BuildGEM), a genome-scale metabolic model of an organism or community that the file does not name. It holds 11 reactions and 10 genes.

1. UDPglucose:D-fructose 2-alpha-D-glucosyltransferase (R00806), EC 2.4.1.13
   D-Fructose + Uridine diphosphate glucose; <=> Sucrose + Uridine 5'-diphosphate  (cytoplasm)

2. ATP:D-glucose 6-phosphotransferase (R00299), EC 2.7.1.2
   ATP + D-Glucose => Adenosine 5'-diphosphate + Glucose 6-phosphate  (cytoplasm)
   Genes: MCA0561

3. alpha-D-glucose 1,6-phosphomutase (R08639), EC 5.4.2.2
   D-Glucose 1-phosphate <=> Glucose 6-phosphate  (cytoplasm)
   Genes: MCA0607 or MCA2782

4. D-glucose-6-phosphate aldose-ketose-isomerase (R00771), EC 5.3.1.9
   Glucose 6-phosphate <=> D-Fructose 6-phosphate  (cytoplasm)
   Genes: MCA1247

5. maltose glucohydrolase (R00028), EC 3.2.1.20
   H2O + Maltose <=> 2 Alpha-D-Glucose  (cytoplasm)
   Genes: MCA0942

6. Starch Synthesis Reaction (Starch_synthesis)
   Adenosine diphosphoglucose => Adenosine 5'-diphosphate + Starch  (cytoplasm)

7. Starch Degredation Reaction (Starch_degredation)
   Starch + Phosphoric acid => D-Glucose 1-phosphate  (cytoplasm)

8. ATP:alpha-D-glucose-1-phosphate adenylyltransferase (R00948), EC 2.7.7.27
   D-Glucose 1-phosphate + ATP => Adenosine diphosphoglucose + Diphosphoric acid  (cytoplasm)
   Genes: MCA1474

9. ADP-glucose:D-fructose 2-alpha-D-glucosyltransferase (R08676)
   Adenosine diphosphoglucose + D-Fructose => Adenosine 5'-diphosphate + Sucrose  (cytoplasm)

10. ADP-glucose:1,4-alpha-D-glucan 4-alpha-D-glucosyltransferase (R02421), EC 2.4.1.21
   Adenosine diphosphoglucose => Adenosine 5'-diphosphate + Hydron + Glycogen  (cytoplasm)
   Genes: MCA1476 or MCA2606

11. 1,4-alpha-D-Glucan:orthophosphate alpha-D-glucosyltransferase (R02111), EC 2.4.1.1
   Starch + Phosphoric acid => D-Glucose 1-phosphate + 1,4-alpha-D-Glucan  (cytoplasm)
   Genes: MCA0067 or MCA2540